Pyrimidine metabolism in Capnocytophaga gingivalis
Subsystem of 1017.4 (emmamglass/PATHGENN), a genome-scale metabolic model of Capnocytophaga gingivalis. It holds 58 reactions and 45 genes.
The model file names no subsystems; reactions are grouped by the subsystem or pathway that their identifiers have in BiGG, VMH, KEGG or MetaCyc, so a group may be only a fragment of its pathway.
Gene identifiers with a prefix, such as cgh:CGC50_03215, appear to be sequence matches in KEGG and can belong to other species.

- CMP + ATP + H+ <-> CDP + ADP in the cytosol. Cytidylate Kinase (EC 2.7.4.14, 2.7.4.25), encoded by cgh:CGC50_03215.
- ATP + CDP <-> ADP + CTP in the cytosol. ATP:CDP phosphotransferase (EC 2.7.4.6), encoded by cgh:CGC50_10675.
- CDP + trdrd <-> H2O + dCDP + trdox in the cytosol. 2'-Deoxycytidine diphosphate:oxidized-thioredoxin 2'-oxidoreductase (EC 1.17.4.1), encoded by cgh:CGC50_04655 or cgh:CGC50_01500.
- dCMP + ATP + H+ <-> dCDP + ADP in the cytosol. Cytidylate Kinase (EC 2.7.4.14, 2.7.4.25), encoded by cgh:CGC50_03215.
- ATP + dCDP <-> dCTP + ADP in the cytosol. Dcdp Phosphotransferase (EC 2.7.4.6), encoded by cgh:CGC50_10675.
- dCTP + Cytidine <-> CMP + H+ + dCDP in the cytosol. dCTP:cytidine 5'-phosphotransferase (EC 2.7.1.48), encoded by cgh:CGC50_00085.
- Uridine + dCTP <-> H+ + UMP + dCDP in the cytosol. dCTP:uridine 5'-phosphotransferase (EC 2.7.1.48), encoded by cgh:CGC50_00085.
- UMP + ATP + H+ <-> UDP + ADP in the cytosol. Ump Kinase (EC 2.7.4.14, 2.7.4.22, 2.7.4.4), encoded by cgh:CGC50_03215 or cgh:CGC50_11500.
- Uridine + ATP <-> ADP + H+ + UMP in the cytosol. ATP:uridine 5'-phosphotransferase (EC 2.7.1.48), encoded by tlt:OCC_10494 or cgh:CGC50_00085.
- H2O + UMP -> Phosphate + Uridine in the cytosol. Rxnqt-4150 (EC 3.1.3.5), encoded by cgh:CGC50_11245 or ibu:IB211_02953c or mdv:C5Q96_06450 or cgh:CGC50_03695 or ori:Q785_02475.
- ITP + Uridine <-> H+ + IDP + UMP in the cytosol. ITP:uridine 5'-phosphotransferase (EC 2.7.1.48), encoded by cgh:CGC50_00085.
- ITP + Cytidine <-> CMP + H+ + IDP in the cytosol. ITP:cytidine 5'-phosphotransferase (EC 2.7.1.48), encoded by cgh:CGC50_00085.
- Uridine + dUTP <-> H+ + UMP + dUDP in the cytosol. dUTP:uridine 5'-phosphotransferase (EC 2.7.1.48), encoded by cgh:CGC50_00085.
- dGTP + Uridine <-> H+ + UMP + dGDP in the cytosol. dGTP:uridine 5'-phosphotransferase (EC 2.7.1.48), encoded by cgh:CGC50_00085.
- GTP + Uridine <-> GDP + H+ + UMP in the cytosol. GTP:uridine 5'-phosphotransferase (EC 2.7.1.48), encoded by cgh:CGC50_00085.
- UTP + Uridine <-> UDP + H+ + UMP in the cytosol. UTP:uridine 5'-phosphotransferase (EC 2.7.1.48), encoded by cgh:CGC50_00085.
- Uridine + TTP <-> H+ + UMP + dTDP in the cytosol. dTTP:uridine 5'-phosphotransferase (EC 2.7.1.48), encoded by cgh:CGC50_00085.
- dATP + Uridine <-> H+ + UMP + dADP in the cytosol. dATP:uridine 5'-phosphotransferase (EC 2.7.1.48), encoded by cgh:CGC50_00085.
- dATP + Cytidine <-> CMP + H+ + dADP in the cytosol. dATP:cytidine 5'-phosphotransferase (EC 2.7.1.48), encoded by cgh:CGC50_00085.
- dTDP + ATP <-> TTP + ADP in the cytosol. Dtdp Phosphotransferase (EC 2.7.4.6), encoded by cgh:CGC50_10675.
- TTP + Cytidine <-> CMP + H+ + dTDP in the cytosol. dTTP:cytidine 5'-phosphotransferase (EC 2.7.1.48), encoded by cgh:CGC50_00085.
- dGTP + Cytidine <-> CMP + H+ + dGDP in the cytosol. dGTP:cytidine 5'-phosphotransferase (EC 2.7.1.48), encoded by cgh:CGC50_00085.
- dUDP + ATP <-> ADP + dUTP in the cytosol. Dudp Phosphotransferase (EC 2.7.4.6), encoded by cgh:CGC50_10675.
- dUTP + H2O -> dUMP + PPi + 2 H+ in the cytosol. Dutp Pyrophosphatase (EC 3.6.1.19, 3.6.1.23), encoded by cgh:CGC50_05880 or cgh:CGC50_01985 or ten:LPB136_02920.
- H2O + dUMP -> Deoxyuridine + Phosphate in the cytosol. 5'-Nucleotidase (Dump) (EC 3.1.3.5), encoded by cgh:CGC50_11245 or ibu:IB211_02953c or mdv:C5Q96_06450 or cgh:CGC50_03695 or ori:Q785_02475.
- Phosphate + Deoxyuridine <-> deoxyribose-1-phosphate + Uracil in the cytosol. deoxyuridine:orthophosphate 2-deoxy-D-ribosyltransferase (EC 2.4.2.1, 2.4.2.23, 2.4.2.3), encoded by cgh:CGC50_06385 or cgh:CGC50_07040.
- Hydrouracil + NAD <-> Uracil + NADH + H+ in the cytosol. 5,6-Dihydrouracil:NAD+ oxidoreductase (EC 1.3.1.1), encoded by azz:DEW08_26130.
- Uracil + PRPP -> PPi + H+ + UMP in the cytosol. UMP diphosphorylase (EC 2.4.2.9), encoded by cgh:CGC50_03670 or cgh:CGC50_02245 or cgh:CGC50_05365.
- Phosphate + Uridine <-> Uracil + Ribose 1-phosphate in the cytosol. Uridine:Phosphate Alpha-D-Ribosyltransferase (EC 2.4.2.2, 2.4.2.3), encoded by cgh:CGC50_06385.
- H2O + H+ + Deoxycytidine <-> NH3 + Deoxyuridine in the cytosol. Deoxycytidine aminohydrolase (EC 3.5.4.14, 3.5.4.5), encoded by dau:Daud_2046 or cgh:CGC50_12805.
- H2O + H+ + dCMP <-> NH3 + dUMP in the cytosol. Dcmp Aminohydrolase (EC 3.5.4.12), encoded by cgh:CGC50_12605.
- 5-10-Methylenetetrahydrofolate + dUMP -> dTMP + Dihydrofolate in the cytosol. 5,10-Methylenetetrahydrofolate:dUMP C-methyltransferase (EC 2.1.1.45), encoded by cgh:CGC50_07895.
- dTMP + H2O -> Thymidine + Phosphate in the cytosol. 5'-nucleotidase (dTMP) (EC 3.1.3.35, 3.1.3.5), encoded by cgh:CGC50_11245 or ibu:IB211_02953c or mdv:C5Q96_06450 or cgh:CGC50_03695 or ori:Q785_02475.
- ATP + H+ + dTMP -> ADP + dTDP in the cytosol. ATP:dTMP phosphotransferase (EC 2.7.4.12, 2.7.4.13, 2.7.4.9), no gene assigned.
- dUTP + Cytidine <-> CMP + H+ + dUDP in the cytosol. dUTP:cytidine 5'-phosphotransferase (EC 2.7.1.48), encoded by cgh:CGC50_00085.
- UDP + trdrd <-> H2O + dUDP + trdox in the cytosol. 2'-Deoxyuridine 5'-diphosphate:oxidized-thioredoxin (EC 1.17.4.1), encoded by cgh:CGC50_04655 or cgh:CGC50_01500.
- trdox + NADPH + H+ <-> trdrd + NADP in the cytosol. Thioredoxin Reductase (Nadph) (EC 1.6.4.5, 1.8.1.9), encoded by elb:VO54_00427 or cgh:CGC50_02865 or bug:BC1001_1598 or mhas:MHAS_02123 or git:C6V83_10585 or cgh:CGC50_11405.
- H2O + H+ + Cytidine <-> NH3 + Uridine in the cytosol. Cytidine Deaminase (EC 3.5.4.5), encoded by dau:Daud_2046 or cgh:CGC50_12805.
- Dihydrothymine + NAD <-> Thymine + NADH + H+ in the cytosol. 5,6-Dihydrothymine:NAD+ oxidoreductase (EC 1.3.1.1), encoded by azz:DEW08_26130.
- Orotidylic acid + H+ -> CO2 + UMP in the cytosol. ODCase (EC 4.1.1.23), encoded by cgh:CGC50_11475.
- H2O + CMP -> Phosphate + Cytidine in the cytosol. Cytidine-5'-Monophosphate Phosphohydrolase (EC 3.1.3.5, 3.1.3.91), encoded by cgh:CGC50_11245 or ibu:IB211_02953c or mdv:C5Q96_06450 or cgh:CGC50_03695 or ori:Q785_02475.
- Cytidine + ATP <-> ADP + CMP + H+ in the cytosol. ATP:cytidine 5'-phosphotransferase (EC 2.7.1.-, 2.7.1.213, 2.7.1.48), encoded by tlt:OCC_10494 or cgh:CGC50_00085.
- UTP + Cytidine <-> UDP + CMP + H+ in the cytosol. UTP:cytidine 5'-phosphotransferase (EC 2.7.1.48), encoded by cgh:CGC50_00085.
- GTP + Cytidine <-> GDP + CMP + H+ in the cytosol. GTP:cytidine 5'-phosphotransferase (EC 2.7.1.-, 2.7.1.48), encoded by cgh:CGC50_00085.
- H2O + 2 ATP + L-Glutamine + H2CO3 -> Carbamoylphosphate + 2 ADP + Phosphate + L-Glutamate + 2 H+ in the cytosol. CARBPSYN-RXN (EC 6.3.5.5), encoded by haxi:HAALTHF_04080n or cgh:CGC50_09670 or cgh:CGC50_04215.
- L-Aspartate + Carbamoylphosphate -> N-Carbamoyl-L-aspartate + Phosphate + H+ in the cytosol. ASPCARBTRANS-RXN (EC 2.1.3.2), encoded by cgh:CGC50_03675.
- H+ + N-Carbamoyl-L-aspartate <-> H2O + S-Dihydroorotate in the cytosol. Dihydroorotase (EC 3.5.2.3), encoded by cgh:CGC50_03715 or cgh:CGC50_02645.
- S-Dihydroorotate + Chinone <-> Orotate + Quinol in the cytosol. (S)-dihydroorotate:quinone oxidoreductase (EC 1.3.5.2), encoded by cgh:CGC50_13395.
- PPi + H+ + Orotidylic acid <-> PRPP + Orotate in the cytosol. OPRT (EC 2.4.2.10), encoded by cgh:CGC50_12055.
- Fumarate + S-Dihydroorotate -> Succinate + Orotate in the cytosol. Fumarate dependent DHORD (EC 1.3.98.1), no gene assigned.
- Hydracrylic acid + NADP <-> 3-Oxopropanoate + NADPH + H+ in the cytosol. 3-Hydroxypropionate:Nadp+ Oxidoreductase (EC 1.1.1.-, 1.1.1.298), encoded by capn:CBG49_14990 or lcd:clem_06870.
- ATP + UDP <-> UTP + ADP in the cytosol. ATP:UDP phosphotransferase (EC 2.7.4.6), encoded by cgh:CGC50_10675.
- H2O + ATP + L-Glutamine + UTP -> ADP + Phosphate + L-Glutamate + CTP + 2 H+ in the cytosol. CTP synthase (EC 6.3.4.2), encoded by cgh:CGC50_10470.
- ATP + NH3 + UTP -> ADP + Phosphate + CTP + 2 H+ in the cytosol. Utp:Ammonia Ligase (Adp-Forming) (EC 6.3.4.2), encoded by cgh:CGC50_10470.
- 2'-Deoxy-5-hydroxymethylcytidine-5'-diphosphate + ATP <-> 2'-Deoxy-5-hydroxymethylcytidine-5'-triphosphate + ADP in the cytosol. Atp:2'-Deoxy-5-Hydroxymethylcytidine-5'-Diphosphate Phosphotransferase (EC 2.7.4.6), encoded by cgh:CGC50_10675.
- H2O + CMP <-> Cytosine + alpha-D-Ribose 5-phosphate in the cytosol. Cytidine-5'-Monophosphate Phosphoribohydrolase (EC 3.2.2.10), encoded by ysi:BF17_01545.
- Deoxycytidine + ATP <-> ADP + H+ + dCMP in the cytosol. ATP:deoxycitidine 5'-phosphotransferase (EC 2.7.1.145, 2.7.1.74), encoded by tlt:OCC_10494 or cgh:CGC50_02050.
- H2O + dCMP -> Phosphate + Deoxycytidine in the cytosol. 5'-Nucleotidase (Dcmp) (EC 3.1.3.-, 3.1.3.5), encoded by cgh:CGC50_11245 or ibu:IB211_02953c or mdv:C5Q96_06450 or cgh:CGC50_03695 or ori:Q785_02475.